Phenylalanine metabolism in Lactiplantibacillus plantarum
Subsystem of Lactobacillus plantarum strain DSM 13273 (Tjmoutinho/Lactobacillus), a genome-scale metabolic model of Lactiplantibacillus plantarum. It holds 3 reactions and 4 genes.
The model file names no subsystems; reactions are grouped by the subsystem or pathway that their identifiers have in BiGG, VMH, KEGG or MetaCyc, so a group may be only a fragment of its pathway.

1. 2-phenylacetamide amidohydrolase (rxn01843_c), EC 3.5.1.4
   H2O + H+ + 2-Phenylacetamide ⇌ NH3 + PACT  (cytosol)
   Genes: 1590_._166_._peg_._2771

2. acetaldehyde:NAD+ oxidoreductase (CoA-acetylating) (rxn00171_c), EC 1.2.1.10
   NAD + CoA + Acetaldehyde ⇌ NADH + Acetyl-CoA + H+  (cytosol)
   Genes: 1590_._166_._peg_._2222 or 1590_._166_._peg_._239

3. L-Phenylalanine:2-oxoglutarate aminotransferase (rxn00493_c), EC 2.6.1.1, 2.6.1.5, 2.6.1.57
   2-Oxoglutarate + L-Phenylalanine ⇌ L-Glutamate + Phenylpyruvate  (cytosol)
   Genes: 1590_._166_._peg_._335